Lactobacillus nodensis DSM 19682 = JCM 14932 = NBRC 107160 (Tjmoutinho/Lactobacillus): Amino sugar and nucleotide sugar metabolism
Organism: Companilactobacillus nodensis DSM 19682 = JCM 14932 = NBRC 107160
14 reactions and 14 genes.
The model file names no subsystems; reactions are grouped by the subsystem or pathway that their identifiers have in BiGG, VMH, KEGG or MetaCyc, so a group may be only a fragment of its pathway.

1. CDPglucose 4,6-hydro-lyase, EC 4.2.1.45
   CDP-glucose -> H2O + CDP-4-dehydro-6-deoxy-D-glucose  (cytosol)
   Genes: 1423775_._5_._peg_._1386

2. N-Acetylneuraminate pyruvate-lyase (N-acetyl-D-mannosamine-forming), EC 2.7.1.59, 4.1.3.3, 4.2.1.66
   Neu5Ac <-> Pyruvate + N-Acetyl-D-mannosamine  (cytosol)
   Genes: 1423775_._5_._peg_._2065 or 1423775_._5_._peg_._2065

3. ATP:N-acyl-D-mannosamine 6-phosphotransferase, EC 2.7.1.60
   ATP + N-Acetyl-D-mannosamine <-> ADP + H+ + N-Acetylmannosamine 6-phosphate  (cytosol)
   Genes: 1423775_._5_._peg_._2006

4. N-Acetyl-D-glucosamine 6-phosphate 2-epimerase, EC 5.1.3.9
   N-Acetyl-D-glucosamine 6-phosphate <-> N-Acetylmannosamine 6-phosphate  (cytosol)
   Genes: 1423775_._5_._peg_._2064

5. CDP-3,6-dideoxy-D-glucose 2-epimerase, EC 5.1.3.10
   CDPparatose <-> CDPtyvelose  (cytosol)
   Genes: 1423775_._5_._peg_._207

6. UDP-N-acetylmuramate:NADP+ oxidoreductase, EC 1.1.1.158, 1.3.1.98
   NADP + UDP-MurNAc <-> NADPH + H+ + UDP-N-acetylglucosamine enolpyruvate  (cytosol)
   Genes: 1423775_._5_._peg_._2527

7. Phosphoenolpyruvate:UDP-N-acetyl-D-glucosamine 1-carboxyvinyl-transferase, EC 2.5.1.7
   UDP-N-acetylglucosamine + Phosphoenolpyruvate <-> Phosphate + UDP-N-acetylglucosamine enolpyruvate  (cytosol)
   Genes: 1423775_._5_._peg_._1797 or 1423775_._5_._peg_._587

8. Acetyl-CoA:D-glucosamine-1-phosphate N-acetyltransferase, EC 2.3.1.157
   Acetyl-CoA + D-Glucosamine1-phosphate -> CoA + H+ + N-Acetyl-D-glucosamine1-phosphate  (cytosol)
   Genes: 1423775_._5_._peg_._1809 and 1423775_._5_._peg_._1809

9. UTP:N-acetyl-alpha-D-glucosamine-1-phosphate uridylyltransferase, EC 2.7.7.23
   UTP + N-Acetyl-D-glucosamine1-phosphate <-> PPi + UDP-N-acetylglucosamine  (cytosol)
   Genes: (1423775_._5_._peg_._1809 and 1423775_._5_._peg_._1809) or 1423775_._5_._peg_._1960

10. UDP-N-acetyl-D-glucosamine 2-epimerase, EC 3.2.1.183, 5.1.3.14
   H2O + UDP-N-acetylglucosamine -> UDP + N-Acetyl-D-mannosamine  (cytosol)
   Genes: 1423775_._5_._peg_._207

11. UDP-N-acetyl-D-glucosamine 4-epimerase, EC 5.1.3.2, 5.1.3.7
   UDP-N-acetylglucosamine <-> UDP-N-acetyl-D-galactosamine  (cytosol)
   Genes: 1423775_._5_._peg_._2128

12. UDP-N-acetyl-D-glucosamine 2-epimerase, EC 5.1.3.14
   UDP-N-acetylglucosamine <-> UDP-N-acetyl-D-mannosamine  (cytosol)
   Genes: 1423775_._5_._peg_._207

13. D-Glucosamine 1-phosphate 1,6-phosphomutase, EC 5.4.2.10
   D-Glucosamine1-phosphate <-> D-Glucosamine phosphate  (cytosol)
   Genes: 1423775_._5_._peg_._2523 or 1423775_._5_._peg_._45

14. D-glucosamine-6-phosphate aminohydrolase (ketol isomerizing), EC 3.5.99.6
   H2O + D-Glucosamine phosphate -> NH3 + D-fructose-6-phosphate  (cytosol)
   Genes: 1423775_._5_._peg_._1243

Genes: 1423775_._5_._peg_._1386, 1423775_._5_._peg_._2065, 1423775_._5_._peg_._207, 1423775_._5_._peg_._2128, 1423775_._5_._peg_._2006, 1423775_._5_._peg_._1243, 1423775_._5_._peg_._2064, 1423775_._5_._peg_._2527, 1423775_._5_._peg_._1797, 1423775_._5_._peg_._587, 1423775_._5_._peg_._1809, 1423775_._5_._peg_._2523, 1423775_._5_._peg_._45, 1423775_._5_._peg_._1960